Pathway: Arginine biosynthesis - Lactiplantibacillus plantarum subsp. plantarum P-8
KEGG pathway lpr00220
Organism: Lactiplantibacillus plantarum subsp. plantarum P-8 (Prokaryotes > Bacteria > Bacilli > Lactiplantibacillus)
The steps and any description are KEGG's general ones. This genome's genes are matched to them by orthology.
Class: Metabolism > Amino acid metabolism

[Ornithine biosynthesis, glutamate => ornithine (module M00028, complete in this genome)]
1) L-Glutamate => N-Acetyl-L-glutamate. Acetyl-CoA + L-Glutamate <=> CoA + N-Acetyl-L-glutamate (R00259, EC 2.3.1.1). Catalysed by glutamate N-acetyltransferase / amino-acid N-acetyltransferase: LBP_cg0423.
2) N-Acetyl-L-glutamate => N-Acetyl-L-glutamate 5-phosphate. ATP + N-Acetyl-L-glutamate <=> ADP + N-Acetyl-L-glutamate 5-phosphate (R02649, EC 2.7.2.8). Catalysed by acetylglutamate kinase: LBP_cg0424.
3) N-Acetyl-L-glutamate 5-phosphate => N-Acetyl-L-glutamate 5-semialdehyde. N-Acetyl-L-glutamate 5-semialdehyde + Orthophosphate + NADP+ <=> N-Acetyl-L-glutamate 5-phosphate + NADPH + H+ (R03443, EC 1.2.1.38). Catalysed by N-acetyl-gamma-glutamyl-phosphate reductase: LBP_cg0422.
4) N-Acetyl-L-glutamate 5-semialdehyde => N-Acetylornithine. N-Acetylornithine + 2-Oxoglutarate <=> N-Acetyl-L-glutamate 5-semialdehyde + L-Glutamate (R02283, EC 2.6.1.11). Catalysed by acetylornithine/N-succinyldiaminopimelate aminotransferase: LBP_cg0425.
5) N-Acetylornithine <=> L-Ornithine. N-Acetylornithine + L-Glutamate <=> L-Ornithine + N-Acetyl-L-glutamate (R02282, EC 2.3.1.35). Catalysed by glutamate N-acetyltransferase / amino-acid N-acetyltransferase: LBP_cg0423.

[Arginine biosynthesis, ornithine => arginine (module M00844, complete in this genome)]
1) Carbamoyl phosphate + L-Ornithine => L-Citrulline. Carbamoyl phosphate + L-Ornithine <=> Orthophosphate + L-Citrulline (R01398, EC 2.1.3.3). Catalysed by ornithine carbamoyltransferase: LBP_cg0426.
2) L-Citrulline + L-Aspartate => N-(L-Arginino)succinate. ATP + L-Citrulline + L-Aspartate <=> AMP + Diphosphate + N-(L-Arginino)succinate (R01954, EC 6.3.4.5). Catalysed by argininosuccinate synthase: LBP_cg0579.
3) N-(L-Arginino)succinate => L-Arginine + Fumarate. N-(L-Arginino)succinate <=> Fumarate + L-Arginine (R01086, EC 4.3.2.1). Catalysed by argininosuccinate lyase: LBP_cg0580.

[Ornithine-ammonia cycle (module M00978, partly present)]
1) Ammonia => L-Glutamine. ATP + L-Glutamate + Ammonia <=> ADP + Orthophosphate + L-Glutamine (R00253, EC 6.3.1.2). Catalysed by glutamine synthetase: LBP_cg1200, LBP_p1g012.
2) L-Glutamine => Carbamoyl phosphate. 2 ATP + L-Glutamine + HCO3- + H2O <=> 2 ADP + Orthophosphate + L-Glutamate + Carbamoyl phosphate (R00575, EC 6.3.5.5). Catalysed by carbamoyl-phosphate synthase large subunit: LBP_cg0420, LBP_cg1382, LBP_cg2210; carbamoyl-phosphate synthase small subunit: LBP_cg0421, LBP_cg1381, LBP_cg2211.
3) Carbamoyl phosphate => L-Citrulline. Reaction R01398 (LBP_cg0426), as in step 1 of module M00844.
4) L-Citrulline => N-(L-Arginino)succinate. Reaction R01954 (LBP_cg0579), as in step 2 of module M00844.
5) N-(L-Arginino)succinate => L-Arginine. Reaction R01086 (LBP_cg0580), as in step 3 of module M00844.
6) L-Arginine => CO2 + Ammonia. Reaction R13308. No gene is listed for this step.

[Further reactions]
- L-Glutamate <=> Ammonia. L-Glutamate + NADP+ + H2O <=> 2-Oxoglutarate + Ammonia + NADPH + H+ (R00248, EC 1.4.1.4). Catalysed by glutamate dehydrogenase (NADP+): LBP_cg0930.
- L-Glutamine => Ammonia. L-Glutamine + H2O <=> L-Glutamate + Ammonia (R00256, EC 3.5.1.2, 6.3.5.5). Catalysed by carbamoyl-phosphate synthase large subunit: LBP_cg0420, LBP_cg1382, LBP_cg2210; carbamoyl-phosphate synthase small subunit: LBP_cg0421, LBP_cg1381, LBP_cg2211; phosphoribosylformylglycinamidine synthase subunit PurQ / glutaminase: LBP_cg2230.

[Compounds on the reference map, across all species]
CO2; Ammonia; L-Glutamate; 2-Oxoglutarate; L-Aspartate; L-Arginine; L-Glutamine; L-Ornithine; Urea; Fumarate; Carbamoyl phosphate; L-Citrulline; N-Acetylornithine; N-Acetyl-L-glutamate; Urea-1-carboxylate; N-Acetyl-L-glutamate 5-semialdehyde; N-(L-Arginino)succinate; N-Acetyl-L-glutamate 5-phosphate; N-Acetyl-L-citrulline; LysW-L-glutamate; LysW-L-glutamyl 5-phosphate; LysW-L-glutamate 5-semialdehyde; LysW-L-ornithine

[Modules complete in this genome]
- Ornithine biosynthesis, glutamate => ornithine (M00028)
- Arginine biosynthesis, ornithine => arginine (M00844)

[Related pathways]
- Citrate cycle (TCA cycle); Pyrimidine metabolism; Alanine, aspartate and glutamate metabolism; Arginine and proline metabolism; D-Amino acid metabolism; Nitrogen metabolism
